AGORA 1.03 Bacillus thuringiensis serovar thuringiensis str. T01001: Citric acid cycle
Organism: Bacillus thuringiensis serovar thuringiensis str. T01001
28 reactions and 30 genes.

1. succinate dehyrdogenase
   FADH2 + Ubiquinone-8 <-> FAD + Ubiquinol-8  (cytosol)
   Genes: (g.2101.peg.5777 and g.2101.peg.5702) or g.2101.peg.5896

2. 3-Carboxy-1-hydroxypropyl-ThPP:lipoamide
   3-Carboxy-1-hydroxypropyl-ThPP + lipoamide <-> S-Succinyldihydrolipoamide + Thiamine diphosphate  (cytosol)
   Genes: g.2101.peg.2451 or g.2101.peg.164

3. 2-oxoglutarate dehydrogenase
   2-Oxoglutarate + H+ + Thiamine diphosphate -> 3-Carboxy-1-hydroxypropyl-ThPP + CO2  (cytosol)
   Genes: g.2101.peg.164 or g.2101.peg.2451

4. Aconitase, EC 4.2.1.3
   Citrate <-> Isocitrate  (cytosol)
   Genes: 527025.3.peg.5266

5. aconitase (half-reaction B, Isocitrate hydro-lyase), EC 4.2.1.3
   cis-Aconitate + H2O <-> Isocitrate  (cytosol)
   Genes: g.2101.peg.4713 and g.2101.peg.4713

6. Isocitrate Dehydrogenase (NADP)
   Isocitrate + NADP+ -> 2-Oxoglutarate + CO2 + NADPH  (cytosol)
   Genes: 527025.3.peg.1092 or 527025.3.peg.6354 or 527025.3.peg.887

7. 2-oxoglutarate synthase (rev)
   CO2 + Reduced ferredoxin + Succinyl-CoA <-> 2-Oxoglutarate + CoA + Oxidized ferredoxin + H+  (cytosol)
   Genes: 527025.3.peg.5437 or 527025.3.peg.5438

8. Isocitrate lyase, EC 4.1.3.1
   Isocitrate -> glyoxylate + Succinate  (cytosol)
   Genes: 527025.3.peg.2801 or 527025.3.peg.2802

9. succinate dehydrogenase, EC 1.3.5.1
   FAD + Succinate <-> FADH2 + Fumarate  (cytosol)
   Genes: g.2101.peg.5896 and g.2101.peg.5702 and g.2101.peg.5777

10. fumarate reductase
   Fumarate + Menaquinol 8 -> Menaquinone 8 + Succinate  (cytosol)
   Genes: 527025.3.peg.6273 and 527025.3.peg.6274 and 527025.3.peg.6275

11. Malate dehydrogenase (menaquinone 8 as acceptor)
   (S)-malate(2-) + Menaquinone 8 -> Menaquinol 8 + Oxaloacetate  (cytosol)
   Genes: 527025.3.peg.4590

12. citrate synthase, EC 2.3.3.1, 2.3.3.16, 2.3.3.3
   Acetyl-CoA + H2O + Oxaloacetate -> Citrate + CoA + H+  (cytosol)

13. aconitase (half-reaction A, Citrate hydro-lyase), EC 4.2.1.3
   Citrate <-> cis-Aconitate + H2O  (cytosol)
   Genes: g.2101.peg.4713 and g.2101.peg.4713

14. Citrate Lyase, EC 4.1.3.6
   Citrate -> acetate + Oxaloacetate  (cytosol)
   Genes: g.2101.peg.1761

15. Malate Dehydrogenase, EC 1.1.1.299, 1.1.1.37
   (S)-malate(2-) + NAD+ <-> H+ + NADH + Oxaloacetate  (cytosol)
   Genes: 527025.3.peg.6353

16. ITP oxaloacetate carboxy lyase adding ITP phosphoenolpyruvate forming, irreversible
   ITP(3-) + Oxaloacetate -> CO2 + IDP(3-) + Phosphoenolpyruvate  (cytosol)
   Genes: g.2101.peg.4574

17. Oxaloacetate synthase, reversible
   Citrate + CoA + H+ <-> Acetyl-CoA + H2O + Oxaloacetate  (cytosol)
   Genes: 527025.3.peg.6355

18. phosphoenolpyruvate carboxykinase, EC 4.1.1.49
   ATP + Oxaloacetate -> ADP + CO2 + Phosphoenolpyruvate  (cytosol)
   Genes: 527025.3.peg.195

19. succinate dehydrogenase (irreversible) (menaquinone8)
   Menaquinone 8 + Succinate -> Fumarate + Menaquinol 8  (cytosol)
   Genes: 527025.3.peg.6273 and 527025.3.peg.6274

20. fumarate reductase, EC 1.3.99.1
   2-Demethylmenaquinol 8 + Fumarate -> 2-Demethylmenaquinone 8 + Succinate  (cytosol)
   Genes: 527025.3.peg.6273 and 527025.3.peg.6274 and 527025.3.peg.6275

21. succinate dehydrogenase (irreversible)
   Ubiquinone-8 + Succinate -> Fumarate + Ubiquinol-8  (cytosol)
   Genes: 527025.3.peg.6273 and 527025.3.peg.6274

22. fumarate reductase
   Fumarate + Ubiquinol-8 -> Ubiquinone-8 + Succinate  (cytosol)

23. succinyl-CoA synthetase (ADP-forming), EC 6.2.1.5
   ATP + CoA + Succinate <-> ADP + phosphate + Succinyl-CoA  (cytosol)
   Genes: 527025.3.peg.5484 or 527025.3.peg.5485

24. succinyl-CoA:enzyme N6-(dihydrolipoyl)lysine S-succinyltransferase, irreversible
   dihydrolipoamide + Succinyl-CoA -> S-Succinyldihydrolipoamide + CoA  (cytosol)
   Genes: g.2101.peg.2554

25. Fumarase, EC 4.2.1.2
   Fumarate + H2O <-> (S)-malate(2-)  (cytosol)
   Genes: 527025.3.peg.1313 or 527025.3.peg.3371

26. (S)-Malate:FAD oxidoreductase, irreversible
   FAD + (S)-malate(2-) -> FADH2 + Oxaloacetate  (cytosol)
   Genes: g.2101.peg.3460

27. Malate dehydrogenase (ubiquinone 8 as acceptor)
   (S)-malate(2-) + Ubiquinone-8 -> Oxaloacetate + Ubiquinol-8  (cytosol)
   Genes: 527025.3.peg.4590

28. malic enzyme (NAD), EC 1.1.1.38, 1.1.1.39
   (S)-malate(2-) + NAD+ -> CO2 + NADH + pyruvate  (cytosol)
   Genes: g.2101.peg.2476

Genes: g.2101.peg.2451, g.2101.peg.164, 527025.3.peg.5266, g.2101.peg.4713, g.2101.peg.1761, 527025.3.peg.6273, 527025.3.peg.6274, 527025.3.peg.6275, 527025.3.peg.1313, 527025.3.peg.3371, 527025.3.peg.1092, 527025.3.peg.6354, 527025.3.peg.887, 527025.3.peg.2801, 527025.3.peg.2802, g.2101.peg.3460, 527025.3.peg.6353, 527025.3.peg.4590, g.2101.peg.2476, g.2101.peg.4574, 527025.3.peg.6355, 527025.3.peg.5437, 527025.3.peg.5438, 527025.3.peg.195, g.2101.peg.5896, g.2101.peg.5702, g.2101.peg.5777, 527025.3.peg.5484, 527025.3.peg.5485, g.2101.peg.2554